A KEGG organism pathway
Organism: Corallococcus coralloides (Prokaryotes > Bacteria > Myxococcota > Corallococcus) (part 2 of 2)
Projected from a reference pathway through KEGG orthologs, so not all of it need apply to this organism.

## Reaction sequence 15 (genes listed for only part of it)
Step 2: L-Formylkynurenine => L-Kynurenine. Reaction R01959. No gene is listed for this step.
Step 3: L-Kynurenine => 3-Hydroxy-L-kynurenine. L-Kynurenine + Oxygen + NADPH + H+ <=> 3-Hydroxy-L-kynurenine + NADP+ + H2O (R01960, EC 1.14.13.9). Catalysed by kynurenine 3-monooxygenase: kmo (COCOR_00866).
Step 4: 3-Hydroxy-L-kynurenine => 3-Hydroxyanthranilate. 3-Hydroxy-L-kynurenine + H2O <=> 3-Hydroxyanthranilate + L-Alanine (R02668, EC 3.7.1.3). Catalysed by kynureninase: kynU (COCOR_00867).
Step 5: 3-Hydroxyanthranilate => 2-Amino-3-carboxymuconate semialdehyde. 3-Hydroxyanthranilate + Oxygen <=> 2-Amino-3-carboxymuconate semialdehyde (R02665, EC 1.13.11.6). Catalysed by 3-hydroxyanthranilate 3,4-dioxygenase: COCOR_00869.
Step 6: 2-Amino-3-carboxymuconate semialdehyde => Quinolinate. Quinolinate + H2O <=> 2-Amino-3-carboxymuconate semialdehyde (R04293). Non-enzymatic.
Step 7: Quinolinate => Nicotinate D-ribonucleotide. Reaction R03348 (nadC), as in step 3 of reaction sequence 2.
Step 8: Nicotinate D-ribonucleotide => Deamino-NAD+. Reaction R03005 (nadD), as in step 4 of reaction sequence 2.
Step 9: Deamino-NAD+ => NAD+. Reaction R00189 (nadE), as in step 5 of reaction sequence 2. Alternatively: Reaction R00257 (nadE1), as in step 5 of reaction sequence 2.

## Reaction sequence 16
Step 1: L-Glutamine => Carbamoyl phosphate. 2 ATP + L-Glutamine + HCO3- + H2O <=> 2 ADP + Orthophosphate + L-Glutamate + Carbamoyl phosphate (R00575, EC 6.3.5.5). Catalysed by carbamoyl-phosphate synthase large subunit: carB (COCOR_03257); carbamoyl-phosphate synthase small subunit: carA (COCOR_04530).
Step 2: Carbamoyl phosphate => N-Carbamoyl-L-aspartate. Carbamoyl phosphate + L-Aspartate <=> Orthophosphate + N-Carbamoyl-L-aspartate (R01397, EC 2.1.3.2). Catalysed by aspartate carbamoyltransferase catalytic subunit: pyrB (COCOR_04532).
Step 3: N-Carbamoyl-L-aspartate => (S)-Dihydroorotate. (S)-Dihydroorotate + H2O <=> N-Carbamoyl-L-aspartate (R01993, EC 3.5.2.3). Catalysed by dihydroorotase: pyrC (COCOR_04531).
Step 4: (S)-Dihydroorotate => Orotate. (S)-Dihydroorotate + Quinone <=> Orotate + Hydroquinone (R01868, EC 1.3.5.2). Catalysed by dihydroorotate dehydrogenase: pyrD (COCOR_05021).
Step 5: Orotate + 5-Phospho-alpha-D-ribose 1-diphosphate => Orotidine 5'-phosphate. Orotidine 5'-phosphate + Diphosphate <=> Orotate + 5-Phospho-alpha-D-ribose 1-diphosphate (R01870, EC 2.4.2.10). Catalysed by orotate phosphoribosyltransferase: pyrE (COCOR_04837).
Step 6: Orotidine 5'-phosphate => UMP. Orotidine 5'-phosphate <=> UMP + CO2 (R00965, EC 4.1.1.23). Catalysed by orotidine-5'-phosphate decarboxylase: pyrF (COCOR_06455).

## Reaction sequence 17 (genes listed for only part of it)
Step 1: Malonyl-[acyl-carrier protein] => Malonyl-[acp] methyl ester. Reaction R09543. No gene is listed for this step.
Step 2: Malonyl-[acp] methyl ester => 3-Ketoglutaryl-[acp] methyl ester. Malonyl-[acp] methyl ester + Malonyl-[acyl-carrier protein] <=> 3-Ketoglutaryl-[acp] methyl ester + CO2 + Acyl-carrier protein (R10115, EC 2.3.1.179, 2.3.1.41). Catalysed by 3-oxoacyl-[acyl-carrier-protein] synthase I: fabF2 (COCOR_05864); 3-oxoacyl-[acyl-carrier-protein] synthase II: fabF1 (COCOR_02496), fabF (COCOR_02628), fabB (COCOR_05867), nodE (COCOR_06393).
Step 3: 3-Ketoglutaryl-[acp] methyl ester => 3-Hydroxyglutaryl-[acp] methyl ester. 3-Ketoglutaryl-[acp] methyl ester + NADPH + H+ <=> 3-Hydroxyglutaryl-[acp] methyl ester + NADP+ (R10116, EC 1.1.1.100). Catalysed by 3-oxoacyl-[acyl-carrier protein] reductase: ykvO (COCOR_00153), ywfH (COCOR_00865), fabG4 (COCOR_02069), fabG (COCOR_02626), gdhII (COCOR_03532), fabG7 (COCOR_04577), fabG8 (COCOR_05866), fabG3 (COCOR_07830), ygfF (COCOR_07894).
Step 4: 3-Hydroxyglutaryl-[acp] methyl ester => Enoylglutaryl-[acp] methyl ester. 3-Hydroxyglutaryl-[acp] methyl ester <=> Enoylglutaryl-[acp] methyl ester + H2O (R10117, EC 4.2.1.59). Catalysed by 3-hydroxyacyl-[acyl-carrier-protein] dehydratase: fabZ (COCOR_02670).
Step 5: Enoylglutaryl-[acp] methyl ester => Glutaryl-[acp] methyl ester. Reaction R10118. No gene is listed for this step.
Step 6: Glutaryl-[acp] methyl ester => 3-Ketopimeloyl-[acp] methyl ester. Glutaryl-[acp] methyl ester + Malonyl-[acyl-carrier protein] <=> 3-Ketopimeloyl-[acp] methyl ester + CO2 + Acyl-carrier protein (R10119, EC 2.3.1.179, 2.3.1.41). Catalysed by 3-oxoacyl-[acyl-carrier-protein] synthase I: fabF2; 3-oxoacyl-[acyl-carrier-protein] synthase II: fabF1, fabF, fabB, nodE.
Step 7: 3-Ketopimeloyl-[acp] methyl ester => 3-Hydroxypimeloyl-[acp] methyl ester. 3-Ketopimeloyl-[acp] methyl ester + NADPH + H+ <=> 3-Hydroxypimeloyl-[acp] methyl ester + NADP+ (R10120, EC 1.1.1.100). Catalysed by 3-oxoacyl-[acyl-carrier protein] reductase: ykvO, ywfH, fabG4, fabG, gdhII, fabG7, fabG8, fabG3, ygfF.
Step 8: 3-Hydroxypimeloyl-[acp] methyl ester => Enoylpimeloyl-[acp] methyl ester. 3-Hydroxypimeloyl-[acp] methyl ester <=> Enoylpimeloyl-[acp] methyl ester + H2O (R10121, EC 4.2.1.59). Catalysed by 3-hydroxyacyl-[acyl-carrier-protein] dehydratase: fabZ.
Step 9: Enoylpimeloyl-[acp] methyl ester => Pimeloyl-[acyl-carrier protein] methyl ester. Reaction R10122. No gene is listed for this step.
Step 10: Pimeloyl-[acyl-carrier protein] methyl ester => Pimeloyl-[acyl-carrier protein]. Reaction R09725. No gene is listed for this step.

## Reaction sequence 18 (genes listed for only part of it)
Step 1: Sulfur-carrier protein => Adenylyl-[sulfur-carrier protein]. Reaction R07459. No gene is listed for this step.
Step 2: Adenylyl-[sulfur-carrier protein] => Thiocarboxy-[sulfur-carrier protein]. Reaction R07461. No gene is listed for this step.
Step 3: New starting compound: Glycine => Iminoglycine. Glycine + Oxygen <=> Iminoglycine + Hydrogen peroxide (R07463, EC 1.4.3.19). Catalysed by glycine oxidase: thiO (COCOR_03705).
Step 4: 1-Deoxy-D-xylulose 5-phosphate + Iminoglycine + Thiocarboxy-[sulfur-carrier protein] => 2-[(2R,5Z)-2-Carboxy-4-methylthiazol-5(2H)-ylidene]ethyl phosphate. 1-Deoxy-D-xylulose 5-phosphate + Iminoglycine + Thiocarboxy-[sulfur-carrier protein] <=> 2-[(2R,5Z)-2-Carboxy-4-methylthiazol-5(2H)-ylidene]ethyl phosphate + Sulfur-carrier protein + 2 H2O (R10247, EC 2.8.1.10). Catalysed by thiazole synthase: thiG (COCOR_03012).
Step 5: 2-[(2R,5Z)-2-Carboxy-4-methylthiazol-5(2H)-ylidene]ethyl phosphate => 2-(2-Carboxy-4-methylthiazol-5-yl)ethyl phosphate. Reaction R09977. No gene is listed for this step.
Step 6: New starting compound: Aminoimidazole ribotide => 4-Amino-2-methyl-5-(phosphooxymethyl)pyrimidine. Aminoimidazole ribotide + S-Adenosyl-L-methionine <=> 4-Amino-2-methyl-5-(phosphooxymethyl)pyrimidine + 5'-Deoxyadenosine + L-Methionine + Formate + CO (R03472, EC 4.1.99.17). Catalysed by phosphomethylpyrimidine synthase: thiC (COCOR_03701).
Step 7: 4-Amino-2-methyl-5-(phosphooxymethyl)pyrimidine => 4-Amino-5-hydroxymethyl-2-methylpyrimidine diphosphate. ATP + 4-Amino-2-methyl-5-(phosphooxymethyl)pyrimidine <=> ADP + 4-Amino-5-hydroxymethyl-2-methylpyrimidine diphosphate (R04509, EC 2.7.4.7). Catalysed by hydroxymethylpyrimidine/phosphomethylpyrimidine kinase: thiD1 (COCOR_02404), thiD (COCOR_04106).
Step 8: 4-Amino-5-hydroxymethyl-2-methylpyrimidine diphosphate + 2-(2-Carboxy-4-methylthiazol-5-yl)ethyl phosphate => Thiamin monophosphate. 4-Amino-5-hydroxymethyl-2-methylpyrimidine diphosphate + 2-(2-Carboxy-4-methylthiazol-5-yl)ethyl phosphate <=> Thiamin monophosphate + Diphosphate + CO2 (R10712, EC 2.5.1.3). Catalysed by thiamine-phosphate pyrophosphorylase: thiE (COCOR_02402), thiE1 (COCOR_03011).
Step 9: Thiamin monophosphate => Thiamin diphosphate. ATP + Thiamin monophosphate <=> ADP + Thiamin diphosphate (R00617, EC 2.7.4.16). Catalysed by thiamine-monophosphate kinase: thiL (COCOR_07287).

## Reaction sequence 19 (genes listed for only part of it)
Step 1: D-Erythrose 4-phosphate <=> 4-Phospho-D-erythronate. Reaction R01825. No gene is listed for this step.
Step 2: 4-Phospho-D-erythronate <=> 2-Oxo-3-hydroxy-4-phosphobutanoate. Reaction R04210. No gene is listed for this step.
Step 3: 2-Oxo-3-hydroxy-4-phosphobutanoate <=> O-Phospho-4-hydroxy-L-threonine. O-Phospho-4-hydroxy-L-threonine + 2-Oxoglutarate <=> 2-Oxo-3-hydroxy-4-phosphobutanoate + L-Glutamate (R05085, EC 2.6.1.52). Catalysed by phosphoserine aminotransferase: serC (COCOR_03302).
Step 4: O-Phospho-4-hydroxy-L-threonine => 2-Amino-3-oxo-4-phosphonooxybutyrate. O-Phospho-4-hydroxy-L-threonine + NAD+ <=> 2-Amino-3-oxo-4-phosphonooxybutyrate + NADH + H+ (R05681, EC 1.1.1.262). Catalysed by 4-hydroxythreonine-4-phosphate dehydrogenase: pdxA (COCOR_00439).
Step 5: 2-Amino-3-oxo-4-phosphonooxybutyrate => 3-Amino-2-oxopropyl phosphate. 2-Amino-3-oxo-4-phosphonooxybutyrate <=> 3-Amino-2-oxopropyl phosphate + CO2 (R07406, EC 1.1.1.262). Catalysed by 4-hydroxythreonine-4-phosphate dehydrogenase: pdxA.
Step 6: 3-Amino-2-oxopropyl phosphate => Pyridoxine phosphate. 3-Amino-2-oxopropyl phosphate + 1-Deoxy-D-xylulose 5-phosphate <=> Pyridoxine phosphate + Orthophosphate + 2 H2O (R05838, EC 2.6.99.2). Catalysed by pyridoxine 5-phosphate synthase: pdxJ (COCOR_03549).
Step 7: Pyridoxine phosphate => Pyridoxal phosphate. Pyridoxine phosphate + Oxygen <=> Hydrogen peroxide + Pyridoxal phosphate (R00278, EC 1.4.3.5). Catalysed by pyridoxamine 5'-phosphate oxidase: pdxH (COCOR_01192).

## Further reactions
2-Methoxy-6-all-trans-polyprenyl-1,4-benzoquinol => 5-Methoxy-2-methyl-3-(all-trans-polyprenyl)benzene-1,4-diol. S-Adenosyl-L-methionine + 2-Methoxy-6-all-trans-polyprenyl-1,4-benzoquinol <=> S-Adenosyl-L-homocysteine + 5-Methoxy-2-methyl-3-(all-trans-polyprenyl)benzene-1,4-diol (R09737, EC 2.1.1.201). Catalysed by demethylmenaquinone methyltransferase / 2-methoxy-6-polyprenyl-1,4-benzoquinol methylase: ubiE.
Cob(II)yrinate a,c diamide => Adenosyl cobyrinate a,c diamide. 2 ATP + 2 Cob(II)yrinate a,c diamide + [Reduced NADPH---hemoprotein reductase] <=> 2 Triphosphate + 2 Adenosyl cobyrinate a,c diamide + [Oxidized NADPH---hemoprotein reductase] (R12184, EC 2.5.1.17). Catalysed by cob(I)alamin adenosyltransferase: yvqK (COCOR_06487).
D-Fructose 6-phosphate => D-Mannose 6-phosphate. D-Mannose 6-phosphate <=> D-Fructose 6-phosphate (R00772, EC 5.3.1.8). Catalysed by mannose-6-phosphate isomerase: COCOR_04539.
D-Mannose 1-phosphate => GDP-mannose. GTP + D-Mannose 1-phosphate <=> Diphosphate + GDP-mannose (R00885, EC 2.7.7.13). Catalysed by mannose-1-phosphate guanylyltransferase: strD (COCOR_06047).
6-(Hydroxymethyl)-7,8-dihydropterin => Dihydropteroate. 6-(Hydroxymethyl)-7,8-dihydropterin + 4-Aminobenzoate <=> Dihydropteroate + H2O (R03066, EC 2.5.1.15). Catalysed by dihydropteroate synthase: folP (COCOR_03547).
6-Hydroxymethyl-7,8-dihydropterin diphosphate => Dihydropteroate. 6-Hydroxymethyl-7,8-dihydropterin diphosphate + 4-Aminobenzoate <=> Diphosphate + Dihydropteroate (R03067, EC 2.5.1.15). Catalysed by dihydropteroate synthase: folP.
Dihydropteroate => Dihydrofolate. ATP + Dihydropteroate + L-Glutamate <=> ADP + Orthophosphate + Dihydrofolate (R02237, EC 6.3.2.12, 6.3.2.17). Catalysed by dihydrofolate synthase / folylpolyglutamate synthase: folC (COCOR_05332).
Dihydrofolate <=> Tetrahydrofolate. Tetrahydrofolate + NAD+ <=> Dihydrofolate + NADH + H+ (R00936, EC 1.5.1.3). Catalysed by dihydrofolate reductase: folA (COCOR_06489).
Dihydrofolate <=> Tetrahydrofolate. Tetrahydrofolate + NADP+ <=> Dihydrofolate + NADPH + H+ (R00939, EC 1.5.1.3). Catalysed by dihydrofolate reductase: folA.
D-Glucose 1-phosphate => UDP-glucose. UTP + D-Glucose 1-phosphate <=> Diphosphate + UDP-glucose (R00289, EC 2.7.7.9). Catalysed by UTP--glucose-1-phosphate uridylyltransferase: galU (COCOR_01327).
UDP-glucose => UDP-glucuronate. UDP-glucose + H2O + 2 NAD+ <=> UDP-glucuronate + 2 NADH + 2 H+ (R00286, EC 1.1.1.22). Catalysed by UDPglucose 6-dehydrogenase: rkpK (COCOR_00988), udg (COCOR_01693).
3-Aminopropanal => beta-Alanine. 3-Aminopropanal + NAD+ + H2O <=> beta-Alanine + NADH + H+ (R00904, EC 1.2.1.3). Catalysed by aldehyde dehydrogenase (NAD+): alkH (COCOR_00535), alkH1 (COCOR_00536), ywdH (COCOR_02167), dhaS (COCOR_06121).
8-Amino-7-(carboxyamino)nonanoate => Dethiobiotin. 8-Amino-7-(carboxyamino)nonanoate + ATP <=> Dethiobiotin + ADP + Orthophosphate (R12934, EC 6.3.3.3). Catalysed by dethiobiotin synthetase: bioD.
7,8-Dihydroneopterin 3'-triphosphate => 7,8-Dihydroneopterin. 7,8-Dihydroneopterin 3'-triphosphate + 3 H2O <=> 7,8-Dihydroneopterin + 3 Orthophosphate (R04620, EC 3.1.3.1). Catalysed by alkaline phosphatase D: phoD (COCOR_01279).
Chorismate => 4-Amino-4-deoxychorismate. Chorismate + L-Glutamine <=> 4-Amino-4-deoxychorismate + L-Glutamate (R01716, EC 2.6.1.85). Catalysed by para-aminobenzoate synthetase: pabB (COCOR_02572).
4-Amino-4-deoxychorismate => 4-Aminobenzoate. 4-Amino-4-deoxychorismate <=> 4-Aminobenzoate + Pyruvate (R05553, EC 4.1.3.38). Catalysed by 4-amino-4-deoxychorismate lyase: ilvE1 (COCOR_01661).
Phylloquinone => Phylloquinol. Phylloquinone + NADH + H+ <=> Phylloquinol + NAD+ (R03816, EC 1.6.5.2). Catalysed by NAD(P)H dehydrogenase (quinone): qorB (COCOR_03142), qorB1 (COCOR_07716), qorB2 (COCOR_07721).
Heme => Heme O. Heme + H2O + trans,trans-Farnesyl diphosphate <=> Heme O + Diphosphate (R07411, EC 2.5.1.141). Catalysed by heme o synthase: ctaB (COCOR_02250).
Heme O => Heme A. Heme O + H2O + 2 Acceptor <=> Heme A + 2 Reduced acceptor (R07412, EC 1.17.99.9). Catalysed by heme a synthase: ctaA (COCOR_00518).
GTP => 7,8-Dihydroneopterin 3'-triphosphate. GTP + H2O <=> 7,8-Dihydroneopterin 3'-triphosphate + Formate (R00424, EC 3.5.4.16). Catalysed by GTP cyclohydrolase IA: folE (COCOR_05121).
7,8-Dihydroneopterin 3'-triphosphate => 6-Pyruvoyltetrahydropterin. 7,8-Dihydroneopterin 3'-triphosphate <=> 6-Pyruvoyltetrahydropterin + Triphosphate (R04286, EC 4.2.3.12). Catalysed by 6-pyruvoyltetrahydropterin/6-carboxytetrahydropterin synthase: COCOR_01408, queD (COCOR_01410).
4-Methyl-5-(2-phosphooxyethyl)thiazole + 4-Amino-5-hydroxymethyl-2-methylpyrimidine diphosphate => Thiamin monophosphate. 4-Amino-5-hydroxymethyl-2-methylpyrimidine diphosphate + 4-Methyl-5-(2-phosphooxyethyl)thiazole <=> Diphosphate + Thiamin monophosphate (R03223, EC 2.5.1.3). Catalysed by thiamine-phosphate pyrophosphorylase: thiE, thiE1.
Menaquinone => Menaquinol. Menaquinone + H+ + NADH <=> Menaquinol + NAD+ (R02964, EC 1.6.5.2). Catalysed by NAD(P)H dehydrogenase (quinone): qorB, qorB1, qorB2.
NAD+ => NADP+. ATP + NAD+ <=> ADP + NADP+ (R00104, EC 2.7.1.23). Catalysed by NAD+ kinase: COCOR_00669, ppnK (COCOR_02208).
Dihydrofolate <=> Folate. Dihydrofolate + NAD+ <=> Folate + NADH + H+ (R02235, EC 1.5.1.3). Catalysed by dihydrofolate reductase: folA.
Folate => Tetrahydrofolate. Tetrahydrofolate + 2 NAD+ <=> Folate + 2 NADH + 2 H+ (R00937, EC 1.5.1.3). Catalysed by dihydrofolate reductase: folA.
Tetrahydrofolate <=> THF-L-glutamate. ATP + Tetrahydrofolate + L-Glutamate <=> ADP + Orthophosphate + THF-L-glutamate (R00942, EC 6.3.2.17). Catalysed by dihydrofolate synthase / folylpolyglutamate synthase: folC.
Folate => Tetrahydrofolate. Tetrahydrofolate + 2 NADP+ <=> Folate + 2 NADPH + 2 H+ (R00940, EC 1.5.1.3). Catalysed by dihydrofolate reductase: folA.
Dihydrofolate <=> Folate. Dihydrofolate + NADP+ <=> Folate + NADPH + H+ (R02236, EC 1.5.1.3). Catalysed by dihydrofolate reductase: folA.
UDP-glucuronate <=> UDP-D-galacturonate (R01385, EC 5.1.3.6). Catalysed by UDP-glucuronate 4-epimerase: galE3 (COCOR_03939).
4-Amino-5-hydroxymethyl-2-methylpyrimidine => 4-Amino-2-methyl-5-(phosphooxymethyl)pyrimidine. ATP + 4-Amino-5-hydroxymethyl-2-methylpyrimidine <=> ADP + 4-Amino-2-methyl-5-(phosphooxymethyl)pyrimidine (R03471, EC 2.7.1.49). Catalysed by hydroxymethylpyrimidine/phosphomethylpyrimidine kinase: thiD1, thiD.
Enzyme N6-(dihydrolipoyl)lysine <=> Enzyme N6-(lipoyl)lysine. Enzyme N6-(dihydrolipoyl)lysine + NAD+ <=> Enzyme N6-(lipoyl)lysine + NADH + H+ (R07618, EC 1.8.1.4). Catalysed by dihydrolipoyl dehydrogenase: lpdA (COCOR_03717).
L-Methionine => S-Adenosyl-L-methionine. Orthophosphate + Diphosphate + S-Adenosyl-L-methionine <=> ATP + L-Methionine + H2O (R00177, EC 2.5.1.6). Catalysed by S-adenosylmethionine synthetase: metK (COCOR_07116).
Nicotinate => Nicotinate D-ribonucleotide. Nicotinate D-ribonucleotide + Diphosphate + ADP + Orthophosphate <=> Nicotinate + 5-Phospho-alpha-D-ribose 1-diphosphate + ATP + H2O + H+ (R01724, EC 6.3.4.21). Catalysed by nicotinate phosphoribosyltransferase: COCOR_06068.
Cob(I)alamin => Cobamide coenzyme. ATP + Cob(I)alamin <=> Triphosphate + Cobamide coenzyme (R01492, EC 2.5.1.17). Catalysed by cob(I)alamin adenosyltransferase: yvqK.
Biopterin => Tetrahydrobiopterin. Tetrahydrobiopterin + 2 NADP+ <=> Biopterin + 2 NADPH + 2 H+ (R01812, EC 1.5.1.33). Catalysed by pteridine reductase: fabG13 (COCOR_07451).
3-(4-Hydroxyphenyl)pyruvate => Homogentisate. 3-(4-Hydroxyphenyl)pyruvate + Oxygen <=> Homogentisate + CO2 (R02521, EC 1.13.11.27). Catalysed by 4-hydroxyphenylpyruvate dioxygenase: hppD (COCOR_06963).
L-Cysteine => [Enzyme]-S-sulfanylcysteine. [Enzyme]-cysteine + L-Cysteine <=> [Enzyme]-S-sulfanylcysteine + L-Alanine (R07460, EC 2.8.1.7). Catalysed by cysteine desulfurase: iscS (COCOR_02459), nifS1 (COCOR_05075).
Octanoic acid => [Lipoyl-carrier protein E2]-N6-octanoyl-L-lysine. ATP + Octanoic acid + Lipoyl-carrier protein E2 <=> [Lipoyl-carrier protein E2]-N6-octanoyl-L-lysine + AMP + Diphosphate (R12429, EC 6.3.1.20). Catalysed by lipoate---protein ligase: lplA (COCOR_05276).
Biopterin => 7,8-Dihydrobiopterin. 7,8-Dihydrobiopterin + NADP+ <=> Biopterin + NADPH + H+ (R12644, EC 1.5.1.33). Catalysed by pteridine reductase: fabG13.
7,8-Dihydrobiopterin => Tetrahydrobiopterin. Tetrahydrobiopterin + NADP+ <=> 7,8-Dihydrobiopterin + NADPH + H+ (R11765, EC 1.5.1.3, 1.5.1.33). Catalysed by dihydrofolate reductase: folA; pteridine reductase: fabG13.
THF-polyglutamate <=> THF-polyglutamate. ATP + THF-polyglutamate(n) + L-Glutamate <=> ADP + Orthophosphate + THF-polyglutamate(n+1) (R04241, EC 6.3.2.17). Catalysed by dihydrofolate synthase / folylpolyglutamate synthase: folC.

## Other genes on the map
folK (COCOR_06472): 2-amino-4-hydroxy-6-hydroxymethyldihydropteridine pyrophosphokinase [K00950; EC 2.7.6.3]

The pathway described above: Biosynthesis of cofactors - Corallococcus coralloides
KEGG pathway ccx01240

## Modules complete in this genome
Adenine ribonucleotide biosynthesis, IMP => ADP,ATP (M00049)
Pyrimidine ribonucleotide biosynthesis, UMP => UDP/UTP,CDP/CTP (M00052)
C1-unit interconversion, prokaryotes (M00140)
NAD biosynthesis, aspartate => quinolinate => NAD (M00115)
Glutathione biosynthesis, glutamate => glutathione (M00118)
Pantothenate biosynthesis, valine/L-aspartate => pantothenate (M00119)
Coenzyme A biosynthesis, pantothenate => CoA (M00120)
Heme biosynthesis, plants and bacteria, glutamate => heme (M00121)
Biotin biosynthesis, pimeloyl-ACP/CoA => biotin (M00123)
Lipoic acid biosynthesis, plants and bacteria, octanoyl-ACP => dihydrolipoyl-E2/H (M00881)
Molybdenum cofactor biosynthesis, GTP => molybdenum cofactor (M00880)
